Transport, periplasmatic in Helicobacter pylori PeCan18
Subsystem of AGORA2 Helicobacter pylori PeCan18, a genome-scale metabolic model of Helicobacter pylori PeCan18, version 2.01. It holds 211 reactions.
Reactions are grouped by the subsystem they have in other AGORA2 strains.

1. 7-Aminoclonazepam diffusion extracellular to periplasm (7A_CZPtex)
   7-Aminoclonazepam [extracellular] <=> 7-Aminoclonazepam [periplasm]

2. 7-Aminoclonazepam transport, reversible, hypothetical reaction, periplasmatic (t7ACZPpp)
   7-Aminoclonazepam [periplasm] <=> 7-Aminoclonazepam [cytoplasm]

3. acetoacetate diffusion extracellular to periplasm (ACACtex)
   Acetoacetate [extracellular] <=> Acetoacetate [periplasm]

4. Acetoacetate Transport via Proton Symport, periplasmatic (ACACt2pp)
   Acetoacetate [periplasm] + H+ [periplasm] <=> Acetoacetate [cytoplasm] + H+ [cytoplasm]

5. acetate diffusion extracellular to periplasm (ACtex)
   Acetate [extracellular] <=> Acetate [periplasm]

6. acetate transporter, periplasmatic (ACtrpp)
   Acetate [periplasm] <=> Acetate [cytoplasm]

7. Adenine diffusion extracellular to periplasm (ADEtex)
   Adenine [extracellular] <=> Adenine [periplasm]

8. Adenosylcobalamin diffusion extracellular to periplasm (ADOCBLtex)
   Adenosylcobalamin [extracellular] <=> Adenosylcobalamin [periplasm]

9. Adenosylcobalamin transport via ABC system, periplasmatic (ADOCBLabcpp)
   Adenosylcobalamin [periplasm] + ATP [cytoplasm] + H2O [cytoplasm] => Adenosylcobalamin [cytoplasm] + ADP [cytoplasm] + H+ [cytoplasm] + phosphate [cytoplasm]

10. 2-Oxoglutarate diffusion extracellular to periplasm (AKGtex)
   2-Oxoglutarate [extracellular] <=> 2-Oxoglutarate [periplasm]

11. 2-oxoglutarate reversible transport via symport, periplasmatic (AKGt2rpp)
   2-Oxoglutarate [periplasm] + H+ [periplasm] <=> 2-Oxoglutarate [cytoplasm] + H+ [cytoplasm]

12. L-alanyl-L-aspartate diffusion extracellular to periplasm (ALAASPtex)
   L-alanyl-L-aspartate [extracellular] <=> L-alanyl-L-aspartate [periplasm]

13. L-alanyl-L-aspartate transport via ABC system, periplasmatic (ALAASPabcpp)
   L-alanyl-L-aspartate [periplasm] + ATP [cytoplasm] + H2O [cytoplasm] => ADP [cytoplasm] + L-alanyl-L-aspartate [cytoplasm] + H+ [cytoplasm] + phosphate [cytoplasm]

14. L-alanyl-L-glutamine diffusion extracellular to periplasm (ALAGLNtex)
   L-alanyl-L-glutamine [extracellular] <=> L-alanyl-L-glutamine [periplasm]

15. L-alanyl-L-glutamine transport via ABC system, periplasmatic (ALAGLNabcpp)
   L-alanyl-L-glutamine [periplasm] + ATP [cytoplasm] + H2O [cytoplasm] => ADP [cytoplasm] + L-alanyl-L-glutamine [cytoplasm] + H+ [cytoplasm] + phosphate [cytoplasm]

16. L-alanyl-L-glutamate diffusion extracellular to periplasm (ALAGLUtex)
   L-alanyl-L-glutamate [extracellular] <=> L-alanyl-L-glutamate [periplasm]

17. L-alanyl-L-glutamate transport via ABC system, periplasmatic (ALAGLUabcpp)
   L-alanyl-L-glutamate [periplasm] + ATP [cytoplasm] + H2O [cytoplasm] => ADP [cytoplasm] + L-alanyl-L-glutamate [cytoplasm] + H+ [cytoplasm] + phosphate [cytoplasm]

18. L-alanylglycine diffusion extracellular to periplasm (ALAGLYtex)
   L-alanylglycine [extracellular] <=> L-alanylglycine [periplasm]

19. L-alanylglycine transport via ABC system, periplasmatic (ALAGLYabcpp)
   L-alanylglycine [periplasm] + ATP [cytoplasm] + H2O [cytoplasm] => ADP [cytoplasm] + L-alanylglycine [cytoplasm] + H+ [cytoplasm] + phosphate [cytoplasm]

20. L-alanyl-L-histidine diffusion extracellular to periplasm (ALAHIStex)
   L-alanyl-L-histidine [extracellular] <=> L-alanyl-L-histidine [periplasm]

21. L-alanyl-L-histidine transport via ABC system, periplasmatic (ALAHISabcpp)
   L-alanyl-L-histidine [periplasm] + ATP [cytoplasm] + H2O [cytoplasm] => ADP [cytoplasm] + L-alanyl-L-histidine [cytoplasm] + H+ [cytoplasm] + phosphate [cytoplasm]

22. L-alanyl-L-leucine diffusion extracellular to periplasm (ALALEUtex)
   L-alanyl-L-leucine [extracellular] <=> L-alanyl-L-leucine [periplasm]

23. L-alanyl-L-leucine transport via ABC system, periplasmatic (ALALEUabcpp)
   L-alanyl-L-leucine [periplasm] + ATP [cytoplasm] + H2O [cytoplasm] => ADP [cytoplasm] + L-alanyl-L-leucine [cytoplasm] + H+ [cytoplasm] + phosphate [cytoplasm]

24. L-alanyl-L-threonine diffusion extracellular to periplasm (ALATHRtex)
   L-alanyl-L-threonine [extracellular] <=> L-alanyl-L-threonine [periplasm]

25. L-alanyl-L-threonine transport via ABC system, periplasmatic (ALATHRabcpp)
   L-alanyl-L-threonine [periplasm] + ATP [cytoplasm] + H2O [cytoplasm] => ADP [cytoplasm] + L-alanyl-L-threonine [cytoplasm] + H+ [cytoplasm] + phosphate [cytoplasm]

26. L-alanine diffusion extracellular to periplasm (ALA_Ltex)
   L-alanine [extracellular] <=> L-alanine [periplasm]

27. L-Alanine Reversible Transport via Proton Symport, periplasmatic (ALAt2rpp)
   L-alanine [periplasm] + H+ [periplasm] <=> L-alanine [cytoplasm] + H+ [cytoplasm]

28. 7-Amino Nitrozepam diffusion extracellular to periplasm (ANZPtex)
   7-Amino Nitrozepam [extracellular] <=> 7-Amino Nitrozepam [periplasm]

29. 7-Amino Nitrozepam transport, reversible, hypothetical reaction, periplasmatic (tANZPpp)
   7-Amino Nitrozepam [periplasm] <=> 7-Amino Nitrozepam [cytoplasm]

30. L-arginine diffusion extracellular to periplasm (ARG_Ltex)
   L-arginine [extracellular] <=> L-arginine [periplasm]

31. L arginine transport in via proton symport, periplasmatic (ARGt2pp)
   L-arginine [periplasm] + H+ [periplasm] => L-arginine [cytoplasm] + H+ [cytoplasm]

32. L-asparagine diffusion extracellular to periplasm (ASN_Ltex)
   L-asparagine [extracellular] <=> L-asparagine [periplasm]

33. L-asparagine reversible transport via proton symport, periplasmatic (ASNt2rpp)
   L-asparagine [periplasm] + H+ [periplasm] <=> L-asparagine [cytoplasm] + H+ [cytoplasm]

34. L-aspartate diffusion extracellular to periplasm (ASP_Ltex)
   L-aspartate [extracellular] <=> L-aspartate [periplasm]

35. L-aspartate reversible transport via proton symport, periplasmatic (ASPt2rpp)
   L-aspartate [periplasm] + H+ [periplasm] <=> L-aspartate [cytoplasm] + H+ [cytoplasm]

36. Biotin diffusion extracellular to periplasm (BTNtex)
   Biotin [extracellular] <=> Biotin [periplasm]

37. butyrate diffusion extracellular to periplasm (BUTtex)
   Butyrate [extracellular] <=> Butyrate [periplasm]

38. Butyrate Transport via Proton Symport, Reversible, periplasmatic (BUTt2rpp)
   Butyrate [periplasm] + H+ [periplasm] <=> Butyrate [cytoplasm] + H+ [cytoplasm]

39. Benzamide transport via proton symport, periplasm (BZAMt2rpp)
   Benzamide [periplasm] + H+ [periplasm] <=> Benzamide [cytoplasm] + H+ [cytoplasm]

40. beta-glucuronidase reaction product export Benzoate, periplasmatic (BZtepp)
   benzoate [cytoplasm] => benzoate [periplasm]

41. benzoate diffusion extracellular to periplasm (BZtex)
   benzoate [extracellular] <=> benzoate [periplasm]

42. chenodeoxycholate diffusion extracellular to periplasm (C02528tex)
   chenodeoxycholate [extracellular] <=> chenodeoxycholate [periplasm]

43. calcium(2+) diffusion extracellular to periplasm (CA2tex), EC 3.6.3.8
   calcium(2+) [extracellular] <=> calcium(2+) [periplasm]

44. Calcium transport via proton antiport, irreversible, periplasmatic (CAt4ipp)
   calcium(2+) [periplasm] + H+ [cytoplasm] => calcium(2+) [cytoplasm] + H+ [periplasm]

45. L-cysteinylglycine diffusion extracellular to periplasm (CGLYtex)
   L-cysteinylglycine [extracellular] <=> L-cysteinylglycine [periplasm]

46. L-cysteinylglycine transport via ABC system, periplasmatic (CGLYabcpp)
   ATP [cytoplasm] + L-cysteinylglycine [periplasm] + H2O [cytoplasm] => ADP [cytoplasm] + L-cysteinylglycine [cytoplasm] + H+ [cytoplasm] + phosphate [cytoplasm]

47. Chloramphenicol diffusion extracellular to periplasm (CHLPHNCLtex)
   Chloramphenicol [extracellular] <=> Chloramphenicol [periplasm]

48. Chloramphenicol transport, reversible, hypothetical reaction, periplasmatic (tCAPpp)
   Chloramphenicol [periplasm] <=> Chloramphenicol [cytoplasm]

49. Cholate diffusion extracellular to periplasm (CHOLATEtex)
   Cholate [extracellular] <=> Cholate [periplasm]

50. Chloride diffusion extracellular to periplasm (CLtex)
   Chloride [extracellular] <=> Chloride [periplasm]

51. Major Facilitator(MFS) TCDB:2.A.1.14.6, periplasmatic (r2137pp)
   Chloride [periplasm] <=> Chloride [cytoplasm]

52. carbon dioxide diffusion extracellular to periplasm (CO2tex)
   CO2 [extracellular] <=> CO2 [periplasm]

53. CO2 Transporter via Diffusion, periplasmatic (CO2tpp)
   CO2 [periplasm] <=> CO2 [cytoplasm]

54. Co2+ diffusion extracellular to periplasm (COBALT2tex)
   Co2+ [extracellular] <=> Co2+ [periplasm]

55. cobalt transport in/out via permease (no H+), periplasmatic (COBALTt5pp)
   Co2+ [cytoplasm] <=> Co2+ [periplasm]

56. Cu2+ diffusion extracellular to periplasm (CU2tex)
   Cu2+ [extracellular] <=> Cu2+ [periplasm]

57. Copper transport via ABC system, periplasmatic (Cuabcpp)
   ATP [cytoplasm] + Cu2+ [periplasm] + H2O [cytoplasm] => ADP [cytoplasm] + Cu2+ [cytoplasm] + H+ [cytoplasm] + phosphate [cytoplasm]

58. L-cysteine diffusion extracellular to periplasm (CYS_Ltex)
   L-cysteine [extracellular] <=> L-cysteine [periplasm]

59. L-cysteine reversible transport via proton symport, periplasmatic (CYSt2rpp)
   L-cysteine [periplasm] + H+ [periplasm] <=> L-cysteine [cytoplasm] + H+ [cytoplasm]

60. Clonazepam diffusion extracellular to periplasm (CZPtex)
   Clonazepam [extracellular] <=> Clonazepam [periplasm]

61. Clonazepam transport, reversible, hypothetical reaction, periplasmatic (tCZPpp)
   Clonazepam [periplasm] <=> Clonazepam [cytoplasm]

62. deoxycholic acid diffusion extracellular to periplasm (DCHACtex)
   deoxycholic acid [extracellular] <=> deoxycholic acid [periplasm]

63. glycochenodeoxycholate diffusion extracellular to periplasm (DGCHOLtex)
   glycochenodeoxycholate [extracellular] <=> glycochenodeoxycholate [periplasm]

64. Fe2+ diffusion extracellular to periplasm (FE2tex)
   Fe2+ [extracellular] <=> Fe2+ [periplasm]

65. iron (II) transport via ABC system, periplasmatic (FE2abcpp)
   ATP [cytoplasm] + Fe2+ [periplasm] + H2O [cytoplasm] => ADP [cytoplasm] + Fe2+ [cytoplasm] + H+ [cytoplasm] + phosphate [cytoplasm]

66. Fe3+ diffusion extracellular to periplasm (FE3tex)
   Fe3+ [extracellular] <=> Fe3+ [periplasm]

67. iron (III) transport via ABC system, periplasmatic (FE3abcpp), EC 3.6.3.30
   ATP [cytoplasm] + Fe3+ [periplasm] + H2O [cytoplasm] => ADP [cytoplasm] + Fe3+ [cytoplasm] + H+ [cytoplasm] + phosphate [cytoplasm]

68. Folate diffusion extracellular to periplasm (FOLtex)
   Folate [extracellular] <=> Folate [periplasm]

69. FOLt, periplasmatic (FOLtpp)
   Folate [periplasm] + H+ [periplasm] <=> Folate [cytoplasm] + H+ [cytoplasm]

70. Fumarate diffusion extracellular to periplasm (FUMtex)
   Fumarate [extracellular] <=> Fumarate [periplasm]

71. fumarate reversible transport via symport, periplasmatic (FUMt2rpp)
   Fumarate [periplasm] + H+ [periplasm] <=> Fumarate [cytoplasm] + H+ [cytoplasm]

72. D-Galactose diffusion extracellular to periplasm (GALtex)
   D-Galactose [extracellular] <=> D-Galactose [periplasm]

73. D-Galactose Transport via Proton Symport, periplasmatic (GALt2_2pp)
   D-Galactose [periplasm] + 2 H+ [periplasm] <=> D-Galactose [cytoplasm] + 2 H+ [cytoplasm]

74. Glycocholate diffusion extracellular to periplasm (GCHOLAtex)
   glycocholate [extracellular] <=> glycocholate [periplasm]

75. D-gluconate diffusion extracellular to periplasm (GLCNtex)
   D-gluconate [extracellular] <=> D-gluconate [periplasm]

76. D-gluconate transport via proton symport, reversible, periplasmatic (GLCNt2rpp)
   D-gluconate [periplasm] + H+ [periplasm] <=> D-gluconate [cytoplasm] + H+ [cytoplasm]

77. D-glucose diffusion extracellular to periplasm (GLC_Dtex)
   D-glucose [extracellular] <=> D-glucose [periplasm]

78. D-glucose transport in via proton symport, periplasmatic (GLCt2pp)
   D-glucose [periplasm] + H+ [periplasm] => D-glucose [cytoplasm] + H+ [cytoplasm]

79. L-glutamine diffusion extracellular to periplasm (GLN_Ltex)
   L-glutamine [extracellular] <=> L-glutamine [periplasm]

80. L-glutamine transport via ABC system, periplasmatic (GLNabcpp), EC 3.6.3.21
   ATP [cytoplasm] + L-glutamine [periplasm] + H2O [cytoplasm] => ADP [cytoplasm] + L-glutamine [cytoplasm] + H+ [cytoplasm] + phosphate [cytoplasm]

81. L-glutamate diffusion extracellular to periplasm (GLU_Ltex)
   L-glutamate [extracellular] <=> L-glutamate [periplasm]

82. Na+/glutamate symport (reversible), periplasmatic (GLUt4rpp)
   L-glutamate [periplasm] + Sodium [periplasm] <=> L-glutamate [cytoplasm] + Sodium [cytoplasm]

83. Glycyl-L-asparagine diffusion extracellular to periplasm (GLYASNtex)
   Glycyl-L-asparagine [extracellular] <=> Glycyl-L-asparagine [periplasm]

84. Glycyl-L-asparagine transport via ABC system, periplasmatic (GLYASNabcpp)
   ATP [cytoplasm] + Glycyl-L-asparagine [periplasm] + H2O [cytoplasm] => ADP [cytoplasm] + Glycyl-L-asparagine [cytoplasm] + H+ [cytoplasm] + phosphate [cytoplasm]

85. Glycyl-L-aspartate diffusion extracellular to periplasm (GLYASPtex)
   Glycyl-L-aspartate [extracellular] <=> Glycyl-L-aspartate [periplasm]

86. Glycyl-L-aspartate transport via ABC system, periplasmatic (GLYASPabcpp)
   ATP [cytoplasm] + Glycyl-L-aspartate [periplasm] + H2O [cytoplasm] => ADP [cytoplasm] + Glycyl-L-aspartate [cytoplasm] + H+ [cytoplasm] + phosphate [cytoplasm]

87. glycine betaine diffusion extracellular to periplasm (GLYBtex)
   glycine betaine [extracellular] <=> glycine betaine [periplasm]

88. Glycine betaine transport via ABC system, periplasmatic (GLYBabcpp)
   ATP [cytoplasm] + glycine betaine [periplasm] + H2O [cytoplasm] => ADP [cytoplasm] + glycine betaine [cytoplasm] + H+ [cytoplasm] + phosphate [cytoplasm]

89. Gly-Cys diffusion extracellular to periplasm (GLYCYStex)
   Gly-Cys [extracellular] <=> Gly-Cys [periplasm]

90. Gly-Cys ABC transporter, periplasmatic (GLYCYSabcpp)
   ATP [cytoplasm] + Gly-Cys [periplasm] + H2O [cytoplasm] => ADP [cytoplasm] + Gly-Cys [cytoplasm] + H+ [cytoplasm] + phosphate [cytoplasm]

91. Glycerol diffusion extracellular to periplasm (GLYCtex)
   Glycerol [extracellular] <=> Glycerol [periplasm]

92. Glycerol Transport via Channel, periplasmatic (GLYCtpp)
   Glycerol [cytoplasm] <=> Glycerol [periplasm]

93. Glycyl-L-glutamine diffusion extracellular to periplasm (GLYGLNtex)
   Glycyl-L-glutamine [extracellular] <=> Glycyl-L-glutamine [periplasm]

94. Glycyl-L-glutamine transport via ABC system, periplasmatic (GLYGLNabcpp)
   ATP [cytoplasm] + Glycyl-L-glutamine [periplasm] + H2O [cytoplasm] => ADP [cytoplasm] + Glycyl-L-glutamine [cytoplasm] + H+ [cytoplasm] + phosphate [cytoplasm]

95. Glycyl-L-glutamate diffusion extracellular to periplasm (GLYGLUtex)
   Glycyl-L-glutamate [extracellular] <=> Glycyl-L-glutamate [periplasm]

96. Glycyl-L-glutamate transport via ABC system, periplasmatic (GLYGLUabcpp)
   ATP [cytoplasm] + Glycyl-L-glutamate [periplasm] + H2O [cytoplasm] => ADP [cytoplasm] + Glycyl-L-glutamate [cytoplasm] + H+ [cytoplasm] + phosphate [cytoplasm]

97. Glycylleucine diffusion extracellular to periplasm (GLYLEUtex)
   Glycylleucine [extracellular] <=> Glycylleucine [periplasm]

98. Transport of Glycylleucine by the Apical Pept1 Amino Acid Transporters, periplasmatic (GLYLEUPEPT1tcpp)
   Glycylleucine [periplasm] + H+ [periplasm] => Glycylleucine [cytoplasm] + H+ [cytoplasm]

99. Glycyl-L-methionine diffusion extracellular to periplasm (GLYMETtex)
   Glycyl-L-methionine [extracellular] <=> Glycyl-L-methionine [periplasm]

100. Glycyl-L-methionine transport via ABC system, periplasmatic (GLYMETabcpp)
   ATP [cytoplasm] + Glycyl-L-methionine [periplasm] + H2O [cytoplasm] => ADP [cytoplasm] + Glycyl-L-methionine [cytoplasm] + H+ [cytoplasm] + phosphate [cytoplasm]

101. Glycylphenylalanine diffusion extracellular to periplasm (GLYPHEtex)
   Glycylphenylalanine [extracellular] <=> Glycylphenylalanine [periplasm]

102. Glycyl-L-phenylalanine transport via ABC system, periplasmatic (GLYPHEabcpp)
   ATP [cytoplasm] + Glycylphenylalanine [periplasm] + H2O [cytoplasm] => ADP [cytoplasm] + Glycylphenylalanine [cytoplasm] + H+ [cytoplasm] + phosphate [cytoplasm]

103. Glycylproline diffusion extracellular to periplasm (GLYPROtex)
   Glycylproline [extracellular] <=> Glycylproline [periplasm]

104. Glycyl-L-proline transport via ABC system, periplasmatic (GLYPROabcpp)
   ATP [cytoplasm] + Glycylproline [periplasm] + H2O [cytoplasm] => ADP [cytoplasm] + Glycylproline [cytoplasm] + H+ [cytoplasm] + phosphate [cytoplasm]

105. Glycyl-L-tyrosine diffusion extracellular to periplasm (GLYTYRtex)
   Glycyl-L-tyrosine [extracellular] <=> Glycyl-L-tyrosine [periplasm]

106. Glycyl-L-tyrosine transport via ABC system, periplasmatic (GLYTYRabcpp)
   ATP [cytoplasm] + Glycyl-L-tyrosine [periplasm] + H2O [cytoplasm] => ADP [cytoplasm] + Glycyl-L-tyrosine [cytoplasm] + H+ [cytoplasm] + phosphate [cytoplasm]

107. Glycine diffusion extracellular to periplasm (GLYtex)
   Glycine [extracellular] <=> Glycine [periplasm]

108. Water diffusion extracellular to periplasm (H2Otex)
   H2O [extracellular] <=> H2O [periplasm]

109. H2O Transport via Diffusion, periplasmatic (H2Otpp)
   H2O [periplasm] <=> H2O [cytoplasm]

110. Hydrogen sulfide diffusion extracellular to periplasm (H2Stex)
   Hydrogen sulfide [extracellular] <=> Hydrogen sulfide [periplasm]

111. h2s transport (diffusion), periplasmatic (H2Stpp)
   Hydrogen sulfide [periplasm] <=> Hydrogen sulfide [cytoplasm]

112. L-histidine diffusion extracellular to periplasm (HIS_Ltex)
   L-histidine [extracellular] <=> L-histidine [periplasm]

113. L-histidine reversible transport via proton symport, periplasmatic (HISt2rpp)
   H+ [periplasm] + L-histidine [periplasm] <=> H+ [cytoplasm] + L-histidine [cytoplasm]

114. Hypoxanthine diffusion extracellular to periplasm (HXANtex)
   Hypoxanthine [extracellular] <=> Hypoxanthine [periplasm]

115. Hypoxanthine Transport, periplasmatic (HYXNtpp)
   Hypoxanthine [periplasm] <=> Hypoxanthine [cytoplasm]

116. proton diffusion extracellular to periplasm (Htex)
   H+ [extracellular] <=> H+ [periplasm]

117. L-isoleucine diffusion extracellular to periplasm (ILE_Ltex)
   L-isoleucine [extracellular] <=> L-isoleucine [periplasm]

118. L-isoleucine reversible transport via proton symport, periplasmatic (ILEt2rpp)
   H+ [periplasm] + L-isoleucine [periplasm] <=> H+ [cytoplasm] + L-isoleucine [cytoplasm]

119. potassium diffusion extracellular to periplasm (Ktex)
   potassium [extracellular] <=> potassium [periplasm]

120. potassium transport via uniport reversible (facilitated diffusion), periplasmatic (Kt1rpp)
   potassium [periplasm] <=> potassium [cytoplasm]

121. ZN2t4, periplasmatic (ZN2t4pp)
   H+ [periplasm] + potassium [periplasm] + Zinc [cytoplasm] <=> H+ [cytoplasm] + potassium [cytoplasm] + Zinc [periplasm]

122. Zinc diffusion extracellular to periplasm (ZN2tex)
   Zinc [extracellular] <=> Zinc [periplasm]

123. L-lactate diffusion extracellular to periplasm (LAC_Ltex)
   L-lactate [extracellular] <=> L-lactate [periplasm]

124. L-Lactate Reversible Transport via Proton Symport, periplasmatic (L_LACt2rpp)
   H+ [periplasm] + L-lactate [periplasm] <=> H+ [cytoplasm] + L-lactate [cytoplasm]

125. L-leucine diffusion extracellular to periplasm (LEU_Ltex)
   L-leucine [extracellular] <=> L-leucine [periplasm]

126. L-leucine reversible transport via proton symport, periplasmatic (LEUt2rpp)
   H+ [periplasm] + L-leucine [periplasm] <=> H+ [cytoplasm] + L-leucine [cytoplasm]

127. L-lysine diffusion extracellular to periplasm (LYS_Ltex)
   L-lysine [extracellular] <=> L-lysine [periplasm]

128. L-lysine transport out via proton antiport reversible, periplasmatic (LYSt3rpp)
   H+ [periplasm] + L-lysine [cytoplasm] <=> H+ [cytoplasm] + L-lysine [periplasm]

129. Glycodeoxycholic Acid diffusion extracellular to periplasm (M01989tex)
   Glycodeoxycholic Acid [extracellular] <=> Glycodeoxycholic Acid [periplasm]

130. (S)-malate(2-) diffusion extracellular to periplasm (MAL_Ltex)
   L-malate [extracellular] <=> L-malate [periplasm]

131. na1[c]/malate symporter, periplasmatic (MALNAtpp)
   L-malate [periplasm] + Sodium [periplasm] <=> L-malate [cytoplasm] + Sodium [cytoplasm]

132. L-malate reversible transport via proton symport, periplasmatic (MALt2rpp)
   H+ [periplasm] + L-malate [periplasm] <=> H+ [cytoplasm] + L-malate [cytoplasm]

133. L-methionyl-L-alanine diffusion extracellular to periplasm (METALAtex)
   L-methionyl-L-alanine [extracellular] <=> L-methionyl-L-alanine [periplasm]

134. L-methionyl-L-alanine transport via ABC system, periplasmatic (METALAabcpp)
   ATP [cytoplasm] + H2O [cytoplasm] + L-methionyl-L-alanine [periplasm] => ADP [cytoplasm] + H+ [cytoplasm] + L-methionyl-L-alanine [cytoplasm] + phosphate [cytoplasm]

135. L-methionine-R-sulfoxide diffusion extracellular to periplasm (METSOX_R_Ltex)
   L-methionine-R-sulfoxide [extracellular] <=> L-methionine-R-sulfoxide [periplasm]

136. L-methionine R-oxide transport via ABC system, periplasmatic (METSOX2abcpp)
   ATP [cytoplasm] + H2O [cytoplasm] + L-methionine-R-sulfoxide [periplasm] => ADP [cytoplasm] + H+ [cytoplasm] + L-methionine-R-sulfoxide [cytoplasm] + phosphate [cytoplasm]

137. L-Methionine Sulfoxide diffusion extracellular to periplasm (METSOX_S_Ltex)
   L-Methionine Sulfoxide [extracellular] <=> L-Methionine Sulfoxide [periplasm]

138. L-methionine S-oxide transport via ABC system, periplasmatic (METSOX1abcpp)
   ATP [cytoplasm] + H2O [cytoplasm] + L-Methionine Sulfoxide [periplasm] => ADP [cytoplasm] + H+ [cytoplasm] + L-Methionine Sulfoxide [cytoplasm] + phosphate [cytoplasm]

139. D-Methionine diffusion extracellular to periplasm (MET_Dtex)
   D-Methionine [extracellular] <=> D-Methionine [periplasm]

140. D-methionine transport via ABC system, periplasmatic (METDabcpp)
   ATP [cytoplasm] + H2O [cytoplasm] + D-Methionine [periplasm] => ADP [cytoplasm] + H+ [cytoplasm] + D-Methionine [cytoplasm] + phosphate [cytoplasm]

141. L-methionine diffusion extracellular to periplasm (MET_Ltex)
   L-methionine [extracellular] <=> L-methionine [periplasm]

142. L-methionine transport via ABC system, periplasmatic (METabcpp)
   ATP [cytoplasm] + H2O [cytoplasm] + L-methionine [periplasm] => ADP [cytoplasm] + H+ [cytoplasm] + L-methionine [cytoplasm] + phosphate [cytoplasm]

143. magnesium diffusion extracellular to periplasm (MG2tex)
   magnesium [extracellular] <=> magnesium [periplasm]

144. magnesium transport via ABC system, periplasmatic (MG2abcpp)
   ATP [cytoplasm] + H2O [cytoplasm] + magnesium [periplasm] => ADP [cytoplasm] + H+ [cytoplasm] + magnesium [cytoplasm] + phosphate [cytoplasm]

145. magnesium transport in/out via permease (no H+), periplasmatic (MGt5pp)
   magnesium [cytoplasm] <=> magnesium [periplasm]

146. Menaquinone Secretion/ Uptake (Menaquinone 8), periplasmatic (MK8tpp)
   Menaquinone 8 [cytoplasm] <=> Menaquinone 8 [periplasm]

147. Menaquinone 8 diffusion extracellular to periplasm (MQN8tex)
   Menaquinone 8 [extracellular] <=> Menaquinone 8 [periplasm]

148. Mn2+ diffusion extracellular to periplasm (MN2tex)
   Mn2+ [extracellular] <=> Mn2+ [periplasm]

149. manganese transport in via proton symport, periplasmatic (MNt2pp)
   H+ [periplasm] + Mn2+ [periplasm] => H+ [cytoplasm] + Mn2+ [cytoplasm]

150. Sodium diffusion extracellular to periplasm (NA1tex)
   Sodium [extracellular] <=> Sodium [periplasm]

151. nark, periplasmatic (NARKpp)
   Nitrite [cytoplasm] => Nitrite [periplasm]

152. Nitrite diffusion extracellular to periplasm (NO2tex)
   Nitrite [extracellular] <=> Nitrite [periplasm]

153. sodium transport out via proton antiport, periplasmatic (NAt3pp)
   H+ [periplasm] + Sodium [cytoplasm] => H+ [cytoplasm] + Sodium [periplasm]

154. Nicotinamide transport by proton symport reversible, periplasmatic (NCAMt2rpp)
   H+ [cytoplasm] + Nicotinamide [cytoplasm] <=> H+ [periplasm] + Nicotinamide [periplasm]

155. Nicotinamide diffusion extracellular to periplasm (NCAMtex)
   Nicotinamide [extracellular] <=> Nicotinamide [periplasm]

156. Nitrosochloramphenicol diffusion extracellular to periplasm (NCHLPHNCLtex)
   Nitrosochloramphenicol [extracellular] <=> Nitrosochloramphenicol [periplasm]

157. Nitrosochloramphenicol transport, reversible, hypothetical reaction, periplasmatic (tNCAPpp)
   Nitrosochloramphenicol [periplasm] <=> Nitrosochloramphenicol [cytoplasm]

158. Transport of Ammonium ion, periplasmatic (NH4tbpp)
   Ammonium [periplasm] <=> Ammonium [cytoplasm]

159. Ammonium diffusion extracellular to periplasm (NH4tex)
   Ammonium [extracellular] <=> Ammonium [periplasm]

160. nickel diffusion extracellular to periplasm (NI2tex)
   nickel [extracellular] <=> nickel [periplasm]

161. nickel transport via ABC system, periplasmatic (NIabcpp)
   ATP [cytoplasm] + H2O [cytoplasm] + nickel [periplasm] => ADP [cytoplasm] + H+ [cytoplasm] + nickel [cytoplasm] + phosphate [cytoplasm]

162. Nitrazepam, Benzalin, Neozepam diffusion extracellular to periplasm (NZPtex)
   Nitrazepam, Benzalin, Neozepam [extracellular] <=> Nitrazepam, Benzalin, Neozepam [periplasm]

163. Nitrazepam transport, reversible, hypothetical reaction, periplasmatic (tNZPpp)
   Nitrazepam, Benzalin, Neozepam [periplasm] <=> Nitrazepam, Benzalin, Neozepam [cytoplasm]

164. O2 transport in via diffusion, periplasmatic (O2t5ipp)
   O2 [periplasm] => O2 [cytoplasm]

165. O2 diffusion extracellular to periplasm (O2tex)
   O2 [extracellular] <=> O2 [periplasm]

166. Protoheme diffusion extracellular to periplasm (PHEMEtex)
   Protoheme [extracellular] <=> Protoheme [periplasm]

167. Heme transport via ABC system, periplasmatic (HEMEtipp)
   ATP [cytoplasm] + H2O [cytoplasm] + Protoheme [periplasm] => ADP [cytoplasm] + H+ [cytoplasm] + Protoheme [cytoplasm] + phosphate [cytoplasm]

168. L-phenylalanine diffusion extracellular to periplasm (PHE_Ltex)
   L-phenylalanine [extracellular] <=> L-phenylalanine [periplasm]

169. L-phenylalanine reversible transport via proton symport, periplasmatic (PHEt2rpp)
   H+ [periplasm] + L-phenylalanine [periplasm] <=> H+ [cytoplasm] + L-phenylalanine [cytoplasm]

170. Pimelate diffusion extracellular to periplasm (PIMEtex)
   Pimelate [extracellular] <=> Pimelate [periplasm]

171. pimelate transport via diffusion, reversible, periplasmatic (PIMEtrpp)
   Pimelate [periplasm] <=> Pimelate [cytoplasm]

172. Transport of Orthophosphate, periplasmatic (PIt6bpp)
   H+ [periplasm] + phosphate [periplasm] <=> H+ [cytoplasm] + phosphate [cytoplasm]

173. hydrogenphosphate diffusion extracellular to periplasm (PItex)
   phosphate [extracellular] <=> phosphate [periplasm]

174. (R)-Pantothenate diffusion extracellular to periplasm (PNTO_Rtex)
   (R)-Pantothenate [extracellular] <=> (R)-Pantothenate [periplasm]

175. Pantothenate sodium symporter, periplasmatic (PNTOt4pp)
   Sodium [periplasm] + (R)-Pantothenate [periplasm] => Sodium [cytoplasm] + (R)-Pantothenate [cytoplasm]

176. Diphosphate export via proton symport, periplasmatic (PPIt2epp)
   H+ [cytoplasm] + Diphosphate [cytoplasm] => H+ [periplasm] + Diphosphate [periplasm]

177. Diphosphate diffusion extracellular to periplasm (PPItex)
   Diphosphate [extracellular] <=> Diphosphate [periplasm]

178. L-proline diffusion extracellular to periplasm (PRO_Ltex)
   L-proline [extracellular] <=> L-proline [periplasm]

179. Transport of Proline via Pat4, periplasmatic (PROPAT4tepp)
   L-proline [periplasm] <=> L-proline [cytoplasm]

180. L-proline transport via ABC system, periplasmatic (PROabcpp)
   ATP [cytoplasm] + H2O [cytoplasm] + L-proline [periplasm] => ADP [cytoplasm] + H+ [cytoplasm] + phosphate [cytoplasm] + L-proline [cytoplasm]

181. L proline transport in via proton symport, periplasmatic (PROt2pp)
   H+ [periplasm] + L-proline [periplasm] => H+ [cytoplasm] + L-proline [cytoplasm]

182. Na+/Proline-L Symporter, periplasmatic (PROt4pp)
   Sodium [periplasm] + L-proline [periplasm] => Sodium [cytoplasm] + L-proline [cytoplasm]

183. Putrescine diffusion extracellular to periplasm (PTRCtex)
   Putrescine [extracellular] <=> Putrescine [periplasm]

184. putrescine transport in via proton symport, periplasmatic (PTRCt2pp)
   H+ [periplasm] + Putrescine [periplasm] => H+ [cytoplasm] + Putrescine [cytoplasm]

185. Pyridoxine diffusion extracellular to periplasm (PYDXNtex)
   Pyridoxine [extracellular] <=> Pyridoxine [periplasm]

186. Pyridoxine transport via ECF transporter, periplasmatic (PYDXNabcpp)
   ATP [cytoplasm] + H2O [cytoplasm] + Pyridoxine [periplasm] => ADP [cytoplasm] + H+ [cytoplasm] + phosphate [cytoplasm] + Pyridoxine [cytoplasm]

187. pyruvate diffusion extracellular to periplasm (PYRtex)
   Pyruvate [extracellular] <=> Pyruvate [periplasm]

188. Transport of Pyruvate Reversible via Proton Symport, periplasmatic (PYRt2rpp)
   H+ [periplasm] + Pyruvate [periplasm] <=> H+ [cytoplasm] + Pyruvate [cytoplasm]

189. Riboflavin diffusion extracellular to periplasm (RIBFLVtex)
   Riboflavin [extracellular] <=> Riboflavin [periplasm]

190. riboflavin transport in via proton symport reversible, periplasmatic (RIBFLVt2rpp)
   H+ [periplasm] + Riboflavin [periplasm] <=> H+ [cytoplasm] + Riboflavin [cytoplasm]

191. L-serine diffusion extracellular to periplasm (SER_Ltex)
   L-serine [extracellular] <=> L-serine [periplasm]

192. Major Facilitator (Mfs) Tcdb:2.A.18.8.1, periplasmatic (r2471pp)
   H+ [periplasm] + L-serine [periplasm] => H+ [cytoplasm] + L-serine [cytoplasm]

193. Major Facilitator (Mfs) Tcdb:2.A.1.44.1, periplasmatic (r2526pp)
   L-serine [periplasm] <=> L-serine [cytoplasm]

194. sulfate diffusion extracellular to periplasm (SO4tex)
   sulfate [extracellular] <=> sulfate [periplasm]

195. sulfate transport in via proton symport, periplasmatic (SO4t2pp)
   H+ [periplasm] + sulfate [periplasm] <=> H+ [cytoplasm] + sulfate [cytoplasm]

196. Spermidine diffusion extracellular to periplasm (SPMDtex)
   Spermidine [extracellular] <=> Spermidine [periplasm]

197. spermidine transport via ABC system, periplasmatic (SPMDabcpp), EC 3.6.3.31
   ATP [cytoplasm] + H2O [cytoplasm] + Spermidine [periplasm] => ADP [cytoplasm] + H+ [cytoplasm] + phosphate [cytoplasm] + Spermidine [cytoplasm]

198. Succinate diffusion extracellular to periplasm (SUCCtex)
   Succinate [extracellular] <=> Succinate [periplasm]

199. succinate transport via proton symport, periplasmatic (SUCCt2rpp)
   H+ [periplasm] + Succinate [periplasm] <=> H+ [cytoplasm] + Succinate [cytoplasm]

200. Taurine diffusion extracellular to periplasm (TAURtex)
   Taurine [extracellular] <=> Taurine [periplasm]

201. Taurocholate diffusion extracellular to periplasm (TCHOLAtex)
   taurocholate [extracellular] <=> taurocholate [periplasm]

202. taurochenodeoxycholate diffusion extracellular to periplasm (TDCHOLAtex)
   taurochenodeoxycholate [extracellular] <=> taurochenodeoxycholate [periplasm]

203. Taurodeoxycholic acid diffusion extracellular to periplasm (TDECHOLAtex)
   Taurodeoxycholic acid [extracellular] <=> Taurodeoxycholic acid [periplasm]

204. Thiamin diffusion extracellular to periplasm (THMtex)
   Thiamin [extracellular] <=> Thiamin [periplasm]

205. Thiamine Transport in via Proton Antiport, periplasmatic (THMt3pp)
   H+ [cytoplasm] + Thiamin [periplasm] <=> H+ [periplasm] + Thiamin [cytoplasm]

206. Thymidine diffusion extracellular to periplasm (THYMDtex)
   Thymidine [extracellular] <=> Thymidine [periplasm]

207. Thymidine Transport in via Proton Symport Reversible, periplasmatic (THMDt2rpp)
   H+ [periplasm] + Thymidine [periplasm] <=> H+ [cytoplasm] + Thymidine [cytoplasm]

208. Urea diffusion extracellular to periplasm (UREAtex)
   Urea [extracellular] <=> Urea [periplasm]

209. Urea Transport via Facilitate Diffusion, periplasmatic (UREAtpp)
   Urea [periplasm] <=> Urea [cytoplasm]

210. L-valine diffusion extracellular to periplasm (VAL_Ltex)
   L-valine [extracellular] <=> L-valine [periplasm]

211. L-valine reversible transport via proton symport, periplasmatic (VALt2rpp)
   H+ [periplasm] + L-valine [periplasm] <=> H+ [cytoplasm] + L-valine [cytoplasm]